One subsystem of . (ModelSEED/MicrobiomeNotebooks), a genome-scale metabolic model of Bacteroides thetaiotaomicron: 15 reactions and 15 genes.
The model file names no subsystems; reactions are grouped by the subsystem or pathway that their identifiers have in BiGG, VMH, KEGG or MetaCyc, so a group may be only a fragment of its pathway.

- 2-Oxoglutarate + L-histidinol-phosphate ⇌ L-Glutamate + imidazole acetol-phosphate in the cytosol. 5-Amino-2-oxopentanoate:2-oxoglutarate aminotransferase (EC 2.6.1.9), encoded by DOAHDM_14865.
- L-Glutamate + 5-Formiminotetrahydrofolate ⇌ Tetrahydrofolate + N-Formimino-L-glutamate in the cytosol. 5-Formiminotetrahydrofolate:L-glutamate N-formiminotransferase (EC 2.1.2.5), encoded by DOAHDM_02840 or DOAHDM_02840.
- ATP + PRPP → PPi + H+ + Phosphoribosyl-ATP in the cytosol. 1-(5-phospho-D-ribosyl)-ATP:diphosphate phospho-alpha-D-ribosyl-transferase (EC 2.4.2.17), encoded by DOAHDM_14855 or DOAHDM_14855.
- H2O + Phosphoribosyl-ATP → PPi + 2 H+ + Phosphoribosyl-AMP in the cytosol. Phosphoribosyl-ATP pyrophosphohydrolase (EC 3.6.1.31), encoded by DOAHDM_21045.
- H2O + Phosphoribosyl-AMP ⇌ phosphoribosylformiminoaicar-phosphate in the cytosol. 1-(5-phospho-D-ribosyl)-AMP 1,6-hydrolase (EC 3.5.4.19), encoded by DOAHDM_21045.
- H+ + phosphoribosylformiminoaicar-phosphate ⇌ phosphoribulosylformimino-AICAR-phosphate in the cytosol. N-(5'-Phospho-D-ribosylformimino)-5-amino-1- (5''-phospho-D-ribosyl)-4-imidazolecarboxamide ketol-isomerase (EC 5.3.1.16), encoded by DOAHDM_21055.
- L-Glutamine + phosphoribulosylformimino-AICAR-phosphate → L-Glutamate + 2 H+ + D-erythro-imidazol-glycerol-phosphate + AICAR in the cytosol. Imidazole-glycerol-3-phosphate synthase (EC 2.4.2.-, 4.1.3.-, 4.3.2.10), encoded by DOAHDM_21060 and DOAHDM_21050 and DOAHDM_21050.
- D-erythro-imidazol-glycerol-phosphate → H2O + imidazole acetol-phosphate in the cytosol. D-erythro-1-(Imidazol-4-yl)glycerol 3-phosphate hydro-lyase (EC 4.2.1.19), encoded by DOAHDM_14870.
- H2O + L-histidinol-phosphate → Phosphate + L-Histidinol in the cytosol. L-Histidinol-phosphate phosphohydrolase (EC 3.1.3.15), encoded by DOAHDM_11040 or DOAHDM_14870 or DOAHDM_21570.
- NAD + L-Histidinol ⇌ NADH + H+ + L-Histidinal in the cytosol. L-Histidinol:NAD+ oxidoreductase (EC 1.1.1.23), encoded by DOAHDM_14860.
- H2O + NAD + L-Histidinal → NADH + 2 H+ + L-Histidine in the cytosol. L-Histidinal:NAD+ oxidoreductase (EC 1.1.1.23), encoded by DOAHDM_14860.
- L-Histidine → NH3 + Urocanate in the cytosol. L-histidine ammonia-lyase (urocanate-forming) (EC 4.3.1.3), encoded by DOAHDM_02825.
- H+ + 4-Imidazolone-5-propanoate ⇌ H2O + Urocanate in the cytosol. 4,5-Dihydro-4-oxo-5-imidazolepropanoate hydro-lyase (EC 4.2.1.49), encoded by DOAHDM_02845.
- H2O + H+ + 4-Imidazolone-5-propanoate → N-Formimino-L-glutamate in the cytosol. 4-imidazolone-5-propanoate amidohydrolase (EC 3.5.2.7), encoded by DOAHDM_02835.
- H2O + NAD + Imidazole acetaldehyde → NADH + 2 H+ + 4-Imidazoleacetate in the cytosol. Imidazole acetaldehyde:NAD+ oxidoreductase (EC 1.2.1.3), encoded by DOAHDM_05425.

Subsystem: Histidine metabolism